One subsystem of AGORA2 Pseudomonas fluorescens PfO 1, a genome-scale metabolic model of Pseudomonas fluorescens PfO 1, version 2.01: 67 reactions and 47 genes.
Reactions are grouped by the subsystem they have in other AGORA2 strains.

1. Adenylate Kinase, EC 2.7.4.3
   AMP + ATP <=> 2 ADP  (cytoplasm)
   Genes: 205922.5.1091_17.peg

2. Adentylate Kinase (GTP), EC 2.7.4.10, 2.7.4.4
   AMP + GTP <=> ADP + GDP  (cytoplasm)
   Genes: 205922.5.1091_17.peg

3. Adenylate Cyclase, EC 4.6.1.1
   ATP => 3,5-cyclic AMP(1-) + Diphosphate  (cytoplasm)
   Genes: g.353.peg.4080 or g.353.peg.5406 or g.353.peg.256 or g.353.peg.4080 or g.353.peg.256 or g.353.peg.5406

4. 3, 5-Cyclic-Nucleotide Phosphodiesterase, EC 3.1.4.17, 3.1.4.53
   3,5-cyclic AMP(1-) + H2O => AMP + H+  (cytoplasm)
   Genes: g.353.peg.1051

5. ADPribose Diphosphatase, EC 3.6.1.13
   ADPribose + H2O => AMP + 2 H+ + alpha-D-Ribose 5-phosphate  (cytoplasm)
   Genes: g.353.peg.1318

6. Adenylyl-Selenate Kinase, EC 2.7.1.25
   Adenylylselenate + ATP => 3-Phosphoadenylylselenate + ADP + H+  (cytoplasm)
   Genes: 205922.3.peg.170 or 205922.3.peg.2147 or 205922.3.peg.5713 or 205922.3.peg.935

7. Adenylosuccinate Synthase, EC 6.3.4.4
   L-aspartate + GTP + IMP => N6-(1,2-Dicarboxyethyl)-AMP + GDP + 2 H+ + phosphate  (cytoplasm)
   Genes: 205922.5.536.peg

8. AMP nucleosidase, EC 3.2.2.4
   AMP + H2O => Adenine + alpha-D-Ribose 5-phosphate  (cytoplasm)
   Genes: g.353.peg.4895

9. Purine-Nucleoside Phosphorylase (Adenosine), EC 2.4.2.1
   Adenosine + phosphate <=> Adenine + alpha-D-Ribose 1-phosphate  (cytoplasm)
   Genes: g.353.peg.4648

10. Purine-Nucleoside Phosphorylase (Xanthosine), EC 2.4.2.-, 2.4.2.1
   phosphate + xanthosine <=> alpha-D-Ribose 1-phosphate + Xanthine  (cytoplasm)
   Genes: g.353.peg.4648

11. Ap4A hydrolase, EC 3.6.1.41
   P(1),P(4)-bis(5-adenosyl) tetraphosphate(4-) + H2O => 2 ADP + 2 H+  (cytoplasm)
   Genes: g.353.peg.3289

12. 3, 5-Bisphosphate Nucleotidase, EC 3.1.3.7, 3.1.3.97
   H2O + adenosine 3,5-bismonophosphate(4-) => AMP + phosphate  (cytoplasm)
   Genes: g.353.peg.4834

13. Cytidylate Kinase (CMP), EC 2.7.4.14, 2.7.4.25
   ATP + CMP <=> ADP + CDP  (cytoplasm)
   Genes: g.353.peg.2629

14. adenylate kinase (CTP)
   AMP + CTP <=> ADP + CDP  (cytoplasm)
   Genes: 205922.5.1091_17.peg

15. Nucleoside-Diphosphate Kinase (ATP:CDP), EC 2.7.4.6
   ATP + CDP <=> ADP + CTP  (cytoplasm)
   Genes: g.353.peg.3632

16. dCTP deaminase, EC 3.5.4.13
   CTP + H2O + H+ => Ammonium + UTP  (cytoplasm)
   Genes: g.353.peg.809

17. CTP Synthase (NH3), EC 6.3.4.2
   ATP + Ammonium + UTP => ADP + CTP + 2 H+ + phosphate  (cytoplasm)
   Genes: g.353.peg.4081 or g.353.peg.641 or g.353.peg.5233

18. Nucleoside-Diphosphate Kinase (ATP:UDP), EC 2.7.4.6
   ATP + UDP <=> ADP + UTP  (cytoplasm)
   Genes: 205922.5.4613_16.peg

19. Uridine triphosphate:AMP phosphotransferase, EC 2.7.4.10
   AMP + UTP <=> ADP + UDP  (cytoplasm)
   Genes: 205922.5.1091_17.peg

20. Ribonucleoside-Diphosphate Reductase (CDP), EC 1.17.4.1
   CDP + Reduced thioredoxin => dCDP + H2O + Oxidized thioredoxin  (cytoplasm)
   Genes: g.353.peg.4979 or g.353.peg.4580

21. adenylate kinase (dCTP)
   AMP + dCTP <=> ADP + dCDP  (cytoplasm)
   Genes: 205922.5.1091_17.peg

22. Cytidylate Kinase (dCMP), EC 2.7.4.13, 2.7.4.14, 2.7.4.25
   ATP + dCMP <=> ADP + dCDP  (cytoplasm)
   Genes: g.353.peg.2629

23. Nucleoside-Diphosphate Kinase (ATP:dCDP), EC 2.7.4.6
   ATP + dCDP <=> ADP + dCTP  (cytoplasm)
   Genes: g.353.peg.3632

24. dCTP deaminase, EC 3.5.4.13
   dCTP + H2O + H+ => dUTP + Ammonium  (cytoplasm)
   Genes: g.353.peg.809

25. adenylate kinase (dUTP)
   AMP + dUTP <=> ADP + dUDP  (cytoplasm)
   Genes: 205922.5.1091_17.peg

26. Nucleoside-Diphosphate Kinase (ATP:dUDP), EC 2.7.4.6
   ATP + dUDP <=> ADP + dUTP  (cytoplasm)
   Genes: g.353.peg.3632

27. ATP:dUMP Phosphotransferase, EC 3.2.1.18
   ATP + dUMP <=> ADP + dUDP  (cytoplasm)
   Genes: g.353.peg.3823

28. Deoxyguanylate Kinase (dGMP:ATP), EC 2.7.4.12, 2.7.4.13, 2.7.4.8
   ATP + dGMP <=> ADP + dGDP  (cytoplasm)
   Genes: g.353.peg.3823 or g.353.peg.3823

29. adenylate kinase (dGTP)
   AMP + dGTP <=> ADP + dGDP  (cytoplasm)
   Genes: 205922.5.1091_17.peg

30. Nucleoside-Diphosphate Kinase (ATP:dGDP), EC 2.7.4.6
   ATP + dGDP <=> ADP + dGTP  (cytoplasm)
   Genes: g.353.peg.3632

31. Nucleoside triphosphate tripolyhydrolase, EC 3.1.5.1
   dGTP + H2O => Deoxyguanosine + triphosphate(5-)  (cytoplasm)
   Genes: g.353.peg.2395

32. adenylate kinase (Inorganic triphosphate), EC 2.7.4.3
   AMP + triphosphate(5-) <=> ADP + Diphosphate  (cytoplasm)
   Genes: g.353.peg.109

33. Deoxyuridine Phosphorylase, EC 2.4.2.1, 2.4.2.2, 2.4.2.3, 2.4.2.4
   Deoxyuridine + phosphate <=> 2-Deoxy-D-ribose 1-phosphate + uracil  (cytoplasm)
   Genes: g.353.peg.4648

34. IMP Dehydrogenase, EC 1.1.1.205
   H2O + IMP + NAD+ => H+ + NADH + Xanthosine 5-phosphate  (cytoplasm)
   Genes: 205922.5.4595_19.peg

35. GMP Synthase, EC 6.3.5.2
   ATP + L-glutamine + H2O + Xanthosine 5-phosphate => AMP + L-glutamate + GMP + 2 H+ + Diphosphate  (cytoplasm)
   Genes: 205922.5.4596_17.peg

36. Guanylate Kinase (GMP:ATP), EC 2.7.4.8
   ATP + GMP <=> ADP + GDP  (cytoplasm)
   Genes: g.353.peg.3823 or g.353.peg.3823

37. guanylate kinase (GMPdATP), EC 2.7.4.8
   dATP + GMP <=> dADP + GDP  (cytoplasm)
   Genes: g.353.peg.3823

38. adenylate kinase (dATP)
   AMP + dATP <=> ADP + dADP  (cytoplasm)
   Genes: 205922.5.1091_17.peg

39. Nucleoside-Diphosphate Kinase (ATP:dADP), EC 2.7.4.6
   ATP + dADP <=> ADP + dATP  (cytoplasm)
   Genes: g.353.peg.3632

40. ATP:AMP Phosphotransferase Ec:2.7.4.11
   ATP + dAMP(2-) <=> ADP + dADP  (cytoplasm)
   Genes: g.353.peg.109

41. 5-Nucleotidase (GMP), EC 3.1.3.5
   GMP + H2O => Guanosine + phosphate  (cytoplasm)
   Genes: g.353.peg.2423

42. Guanosine ribohydrolase, EC 3.2.2.1
   Guanosine + H2O => Guanine + D-ribose  (cytoplasm)
   Genes: g.353.peg.1203

43. Guanosine Aminohydrolase, EC 3.5.4.15
   Guanosine + H2O + H+ <=> Ammonium + xanthosine  (cytoplasm)
   Genes: g.353.peg.1314

44. Xanthosine hydrolase, EC 3.2.2.8
   H2O + xanthosine => D-ribose + Xanthine  (cytoplasm)
   Genes: g.353.peg.1203

45. 5-Nucleotidase (XMP), EC 3.1.3.5
   H2O + Xanthosine 5-phosphate => phosphate + xanthosine  (cytoplasm)
   Genes: g.353.peg.2423

46. Inosine hydrolase, EC 3.2.2.8
   H2O + Inosine => Hypoxanthine + D-ribose  (cytoplasm)
   Genes: g.353.peg.1203

47. hypoxanthine dehydrogenase, EC 1.17.1.4
   H2O + Hypoxanthine + NAD+ => H+ + NADH + Xanthine  (cytoplasm)
   Genes: g.353.peg.1954 or g.353.peg.782 or g.353.peg.1959 or g.353.peg.1959

48. Nucleoside-Diphosphate Kinase (ATP:GDP), EC 2.7.4.6
   ATP + GDP <=> ADP + GTP  (cytoplasm)
   Genes: g.353.peg.3632

49. 5-Nucleotidase (dAMP), EC 3.1.3.5, 3.1.3.89
   dAMP(2-) + H2O => 2-deoxyadenosine + phosphate  (cytoplasm)
   Genes: g.353.peg.2423

50. Deoxyadenosine Deaminase, EC 3.5.4.4
   2-deoxyadenosine + H2O + H+ => Deoxyinosine + Ammonium  (cytoplasm)
   Genes: g.353.peg.2059

51. 5-Nucleotidase (AMP), EC 3.1.3.5
   AMP + H2O => Adenosine + phosphate  (cytoplasm)
   Genes: g.353.peg.2423

52. Adenosine Kinase, EC 2.7.1.20, 2.7.1.74
   Adenosine + ATP => ADP + AMP + H+  (cytoplasm)
   Genes: g.353.peg.4114

53. 5-Nucleotidase (dGMP), EC 3.1.3.5, 3.1.3.89
   dGMP + H2O => Deoxyguanosine + phosphate  (cytoplasm)
   Genes: g.353.peg.2423

54. 3, 5-Cyclic-Nucleotide Phosphodiesterase, EC 3.1.4.17, 3.1.4.35
   3,5-cyclic GMP(1-) + H2O => GMP + H+  (cytoplasm)
   Genes: g.353.peg.1051

55. guanosine-3,5-bis(diphosphate) 3-diphosphatase, EC 3.1.7.2
   H2O + Guanosine 3,5-bis(diphosphate) => GDP + Diphosphate  (cytoplasm)
   Genes: g.353.peg.998 or g.353.peg.3354

56. Ribonucleoside-Diphosphate Reductase (ADP), EC 1.17.4.1
   ADP + Reduced thioredoxin => dADP + H2O + Oxidized thioredoxin  (cytoplasm)
   Genes: g.353.peg.4979 or g.353.peg.4580

57. Ribonucleoside-Diphosphate Reductase (GDP), EC 1.17.4.1
   GDP + Reduced thioredoxin => dGDP + H2O + Oxidized thioredoxin  (cytoplasm)
   Genes: g.353.peg.4979 or g.353.peg.4580

58. Ribonucleoside-Diphosphate Reductase (UDP), EC 1.17.4.1
   Reduced thioredoxin + UDP => dUDP + H2O + Oxidized thioredoxin  (cytoplasm)
   Genes: g.353.peg.4979 or g.353.peg.4580

59. Sulfate Adenylyltransferase, EC 2.7.7.4
   ATP + H+ + sulfate => 5-adenylyl sulfate(2-) + Diphosphate  (cytoplasm)
   Genes: 205922.5.889_10.peg or 205922.5.890_9.peg

60. Adenylyl-Sulfate Kinase, EC 2.7.1.25
   5-adenylyl sulfate(2-) + ATP => ADP + H+ + Phosphoadenosine phosphosulfate  (cytoplasm)
   Genes: 205922.5.161.peg or 205922.5.489.peg or 205922.5.5531.peg or 205922.5.890_9.peg

61. Thymidylate Synthase, EC 2.1.1.45
   dUMP + 5,10-Methylenetetrahydrofolate => 7,8-Dihydrofolate + dTMP  (cytoplasm)
   Genes: 205922.5.5392_20.peg

62. DTMP Kinase, EC 2.7.4.12, 2.7.4.13, 2.7.4.9
   ATP + dTMP => ADP + dTDP  (cytoplasm)
   Genes: g.353.peg.3711

63. adenylate kinase (dTTP)
   AMP + dTTP <=> ADP + dTDP  (cytoplasm)
   Genes: 205922.5.1091_17.peg

64. Nucleoside-Diphosphate Kinase (ATP:dTDP), EC 2.7.4.6
   ATP + dTDP <=> ADP + dTTP  (cytoplasm)
   Genes: g.353.peg.3632

65. UMP Kinase, EC 2.7.4.14, 2.7.4.22, 2.7.4.4
   ATP + UMP <=> ADP + UDP  (cytoplasm)
   Genes: 205922.3.peg.1160

66. ITPcytidine 5-phosphotransferase, EC 2.7.4.14
   Cytidine + ITP(3-) => CMP + H+ + IDP(3-)  (cytoplasm)
   Genes: g.353.peg.2629

67. Nucleoside-Diphosphate Kinase (ATP:IDP), EC 2.7.4.6
   ATP + IDP(3-) <=> ADP + ITP(3-)  (cytoplasm)
   Genes: g.353.peg.3632

Genes: 205922.5.1091_17.peg, g.353.peg.109, g.353.peg.4080, g.353.peg.5406, g.353.peg.256, g.353.peg.4114, g.353.peg.1318, 205922.3.peg.170, 205922.3.peg.2147, 205922.3.peg.5713, 205922.3.peg.935, 205922.5.161.peg, 205922.5.489.peg, 205922.5.5531.peg, 205922.5.890_9.peg, 205922.5.536.peg, g.353.peg.4895, g.353.peg.3289, g.353.peg.4834, g.353.peg.4081, g.353.peg.641, g.353.peg.5233, g.353.peg.2629, g.353.peg.2059, g.353.peg.809, g.353.peg.3823, g.353.peg.3711, g.353.peg.4648, 205922.5.4596_17.peg, g.353.peg.1203, g.353.peg.1954, g.353.peg.782, g.353.peg.1959, 205922.5.4595_19.peg, g.353.peg.3632, 205922.5.4613_16.peg, g.353.peg.2423, g.353.peg.2395, g.353.peg.1051, g.353.peg.998, g.353.peg.3354, g.353.peg.4979, g.353.peg.4580, 205922.5.889_10.peg, 205922.5.5392_20.peg, 205922.3.peg.1160, g.353.peg.1314

Subsystem: Nucleotide interconversion